The Consensus Genome-Scale Metabolic Model of Yeast (hongzhonglu/digital_cell_course): Steroid biosynthesis
Organism: Saccharomyces cerevisiae S288C
32 reactions and 17 genes.

reaction | equation | compartment | EC | gene rule | PMID
acyl-CoA:sterol acyltransferase (oleoyl-CoA:episterol), ER membrane | oleoyl-CoA + episterol ⇌ CoA + episteryl oleate | endoplasmic reticulum membrane | 2.3.1.26 | ARE1 | 10672016
acyl-CoA:sterol acyltransferase (oleoyl-CoA:ergosterol), ER membrane | oleoyl-CoA + ergosterol → CoA + ergosteryl oleate | endoplasmic reticulum membrane | 2.3.1.26 | ARE1 or ARE2 | 10672016
acyl-CoA:sterol acyltransferase (oleoyl-CoA:fecosterol), ER membrane | oleoyl-CoA + fecosterol ⇌ CoA + fecosteryl oleate | endoplasmic reticulum membrane | 2.3.1.26 | ARE1 | 10672016
acyl-CoA:sterol acyltransferase (oleoyl-CoA:lanosterol), ER membrane | oleoyl-CoA + lanosterol → CoA + lanosteryl oleate | endoplasmic reticulum membrane | 2.3.1.26 | ARE1 | 10672016
acyl-CoA:sterol acyltransferase (oleoyl-CoA:zymosterol), ER membrane | oleoyl-CoA + zymosterol ⇌ CoA + zymosteryl oleate | endoplasmic reticulum membrane | 2.3.1.26 | ARE1 | 10672016
acyl-CoA:sterol acyltransferase (palmitoleoyl-CoA:episterol), ER membrane | palmitoleoyl-CoA(4-) + episterol ⇌ CoA + episteryl palmitoleate | endoplasmic reticulum membrane | 2.3.1.26 | ARE1 | 10672016
acyl-CoA:sterol acyltransferase (palmitoleoyl-CoA:ergosterol), ER membrane | palmitoleoyl-CoA(4-) + ergosterol ⇌ CoA + ergosteryl palmitoleate | endoplasmic reticulum membrane | 2.3.1.26 | ARE1 or ARE2 | 10672016
acyl-CoA:sterol acyltransferase (palmitoleoyl-CoA:fecosterol), ER membrane | palmitoleoyl-CoA(4-) + fecosterol ⇌ CoA + fecosteryl palmitoleate | endoplasmic reticulum membrane | 2.3.1.26 | ARE1 | 10672016
acyl-CoA:sterol acyltransferase (palmitoleoyl-CoA:lanosterol), ER membrane | palmitoleoyl-CoA(4-) + lanosterol ⇌ CoA + lanosteryl palmitoleate | endoplasmic reticulum membrane | 2.3.1.26 | ARE1 | 10672016
acyl-CoA:sterol acyltransferase (palmitoleoyl-CoA:zymosterol), ER membrane | palmitoleoyl-CoA(4-) + zymosterol ⇌ CoA + zymosteryl palmitoleate | endoplasmic reticulum membrane | 2.3.1.26 | ARE1 | 10672016
C-s24 sterol reductase | ergosta-5,7,22,24(28)-tetraen-3beta-ol + H+ + NADPH → ergosterol + NADP(+) | endoplasmic reticulum | 1.3.1.71 | ERG4 | -
lanosterol synthase | (S)-2,3-epoxysqualene → lanosterol | cytoplasm | 5.4.99.7 | ERG7 | -
cytochrome P450 lanosterol 14-alpha-demethylase (NADP) | 2 H+ + lanosterol + 3 NADPH + 3 oxygen → 4,4-dimethyl-5alpha-cholesta-8,14,24-trien-3beta-ol + formate + 4 H2O + 3 NADP(+) | cytoplasm | 1.14.13.70, 1.6.2.4 | ERG11 and NCP1 | 10622712
C-14 sterol reductase | 4,4-dimethyl-5alpha-cholesta-8,14,24-trien-3beta-ol + H+ + NADPH → 14-demethyllanosterol + NADP(+) | cytoplasm | 1.3.1.70 | ERG24 | -
C-4 sterol methyl oxidase (4,4-dimethylzymosterol) | 14-demethyllanosterol [cytoplasm] + 5 H+ [cytoplasm] + 3 oxygen [cytoplasm] + 6 Ferrocytochrome b5 [endoplasmic reticulum membrane] → 4beta-methylzymosterol-4alpha-carboxylic acid [cytoplasm] + 4 H2O [cytoplasm] + 6 Ferricytochrome b5 [endoplasmic reticulum membrane] | several | 1.14.13.72 | ERG25 | -
C-3 sterol dehydrogenase (4-methylzymosterol) | 4beta-methylzymosterol-4alpha-carboxylic acid + NAD → 3-dehydro-4-methylzymosterol + CO2 + NADH | cytoplasm | 1.1.1.170 | ERG26 | -
C-3 sterol keto reductase (4-methylzymosterol) | 3-dehydro-4-methylzymosterol + H+ + NADPH → 4alpha-methylzymosterol + NADP(+) | cytoplasm | 1.1.1.270 | ERG27 | -
C-4 methyl sterol oxidase | 4alpha-methylzymosterol + H+ + NADPH + oxygen → H2O + NADP(+) + zymosterol intermediate 1a | cytoplasm | 1.14.13.72 | ERG25 | -
C-3 sterol dehydrogenase | NADP(+) + zymosterol intermediate 1c → CO2 + NADPH + zymosterol intermediate 2 | cytoplasm | 1.1.1.170 | ERG26 | 22194828
C-3 sterol keto reductase (zymosterol) | H+ + NADPH + zymosterol intermediate 2 → NADP(+) + zymosterol | cytoplasm | 1.1.1.270 | ERG27 | -
S-adenosyl-methionine delta-24-sterol-c-methyltransferase | S-adenosyl-L-methionine + zymosterol → fecosterol + H+ + S-adenosyl-L-homocysteine | cytoplasm | 2.1.1.41 | ERG6 | -
C-8 sterol isomerase | fecosterol → episterol | cytoplasm | 5.-.-.- | ERG2 | -
C-5 sterol desaturase | episterol + H+ + NADPH + oxygen → ergosta-5,7,24(28)-trien-3beta-ol + 2 H2O + NADP(+) | cytoplasm | 1.14.19.20 | ERG3 | -
C-22 sterol desaturase (NADP) | ergosta-5,7,24(28)-trien-3beta-ol + H+ + NADPH + oxygen → ergosta-5,7,22,24(28)-tetraen-3beta-ol + 2 H2O + NADP(+) | cytoplasm | 1.14.19.41 | ERG5 | -
cholestenol delta-isomerase, lumped reaction | oxygen + S-adenosyl-L-methionine + zymosterol → ergosta-5,7,22,24(28)-tetraen-3beta-ol + H+ + 2 H2O + S-adenosyl-L-homocysteine | cytoplasm | - | - | -
C-4 methyl sterol oxidase | H+ + NADPH + oxygen + zymosterol intermediate 1a → 2 H2O + NADP(+) + zymosterol intermediate 1b | cytoplasm | 1.14.13.72 | ERG25 | -
C-4 methyl sterol oxidase | NADPH + oxygen + zymosterol intermediate 1b → H2O + NADP(+) + zymosterol intermediate 1c | cytoplasm | 1.14.13.72 | ERG25 | 22194828
squalene epoxidase (NAD) | H+ + NADH + oxygen + squalene → (S)-2,3-epoxysqualene + H2O + NAD | endoplasmic reticulum | 1.14.14.17 | ERG1 | 10622712
squalene epoxidase (NADP) | H+ + NADPH + oxygen + squalene → (S)-2,3-epoxysqualene + H2O + NADP(+) | endoplasmic reticulum | 1.14.14.17 | ERG1 | 10622712
squalene synthase | 2 farnesyl diphosphate + H+ + NADPH → 2 diphosphate + NADP(+) + squalene | cytoplasm | 2.5.1.21 | ERG9 | -
zymosteryl ester hydrolase (16:1), cell envelope | H2O + zymosteryl palmitoleate → H+ + zymosterol + palmitoleate | cell envelope | 3.1.1.13 | YEH2 | 15632184
zymosteryl ester hydrolase (18:1), cell envelope | H2O + zymosteryl oleate → H+ + zymosterol + oleate | cell envelope | 3.1.1.13 | YEH2 | 15632184

Genes: ARE1, ARE2, ERG24, ERG5, ERG26, ERG27, ERG25, ERG3, ERG2, ERG4, ERG11, NCP1, ERG7, ERG6, ERG1, ERG9, YEH2